# Nucleotide metabolism - Faecalibacterium taiwanense
KEGG pathway ftk01232
Organism: Faecalibacterium taiwanense (Prokaryotes > Bacteria > Clostridia > Faecalibacterium)
The steps and any description are KEGG's general ones. This genome's genes are matched to them by orthology.
Only part of this genome's gene assignments is listed here.
Class: Pathway map

Guanine ribonucleotide biosynthesis, IMP => GDP,GTP (module M00050, partly present)
1) IMP => Xanthosine 5'-phosphate. Reaction R01130.
2) Xanthosine 5'-phosphate => GMP. ATP + Xanthosine 5'-phosphate + Ammonia <=> AMP + Diphosphate + GMP (R01230, EC 6.3.5.2). Catalysed by GMP synthase (glutamine-hydrolysing): guaA (PXT33_007115). Alternatively: ATP + Xanthosine 5'-phosphate + L-Glutamine + H2O <=> AMP + Diphosphate + GMP + L-Glutamate (R01231, EC 6.3.5.2). Catalysed by GMP synthase (glutamine-hydrolysing): guaA.
3) GMP <=> GDP. ATP + GMP <=> ADP + GDP (R00332, EC 2.7.4.8). Catalysed by guanylate kinase: gmk (PXT33_007165).
4) GDP <=> GTP. Reaction R00330.

Adenine ribonucleotide biosynthesis, IMP => ADP,ATP (module M00049, partly present)
1) IMP => N6-(1,2-Dicarboxyethyl)-AMP. Reaction R01135.
2) N6-(1,2-Dicarboxyethyl)-AMP => AMP. N6-(1,2-Dicarboxyethyl)-AMP <=> Fumarate + AMP (R01083, EC 4.3.2.2). Catalysed by adenylosuccinate lyase: purB (PXT33_010785).
3) AMP <=> ADP. ATP + AMP <=> 2 ADP (R00127, EC 2.7.4.3). Catalysed by adenylate kinase: PXT33_014060.
4) ADP <=> ATP. Reaction R00331.

Guanine ribonucleotide degradation, GMP => Urate (module M00959, partly present)
1) GMP => Guanosine. GMP + H2O <=> Guanosine + Orthophosphate (R01227, EC 3.1.3.5). Catalysed by 5'-nucleotidase / UDP-sugar diphosphatase: PXT33_007980.
2) Guanosine <=> Guanine. Guanosine + Orthophosphate <=> Guanine + alpha-D-Ribose 1-phosphate (R02147, EC 2.4.2.1). Catalysed by purine-nucleoside phosphorylase: deoD (PXT33_006835).
3) Guanine => Xanthine. Reaction R01676.
4) Xanthine => Urate. Reaction R02103 or R02107.

Further reactions
- dUTP => dUMP. dUTP + H2O <=> dUMP + Diphosphate (R02100, EC 3.6.1.23). Catalysed by dUTP diphosphatase: dut (PXT33_006680).
- IMP => Inosine. IMP + H2O <=> Inosine + Orthophosphate (R01126, EC 3.1.3.5). Catalysed by 5'-nucleotidase / UDP-sugar diphosphatase: PXT33_007980.
- AMP => Adenosine. AMP + H2O <=> Adenosine + Orthophosphate (R00183, EC 3.1.3.5). Catalysed by 5'-nucleotidase / UDP-sugar diphosphatase: PXT33_007980.
- Inosine <=> Hypoxanthine. Inosine + Orthophosphate <=> Hypoxanthine + alpha-D-Ribose 1-phosphate (R01863, EC 2.4.2.1). Catalysed by purine-nucleoside phosphorylase: deoD.
- UMP <=> UDP. ATP + UMP <=> ADP + UDP (R00158, EC 2.7.4.22). Catalysed by uridylate kinase: pyrH (PXT33_009640).
- Adenine => Hypoxanthine. Adenine + H2O <=> Hypoxanthine + Ammonia (R01244, EC 3.5.4.2). Catalysed by adenine deaminase: ade (PXT33_006005).
- Hypoxanthine => IMP. IMP + Diphosphate <=> Hypoxanthine + 5-Phospho-alpha-D-ribose 1-diphosphate (R01132, EC 2.4.2.8). Catalysed by hypoxanthine phosphoribosyltransferase: hpt (PXT33_006755).
- dGMP => Deoxyguanosine. dGMP + H2O <=> Deoxyguanosine + Orthophosphate (R01968, EC 3.1.3.5, 3.1.3.89). Catalysed by 5'-deoxynucleotidase: yfbR (PXT33_011000); 5'-nucleotidase / UDP-sugar diphosphatase: PXT33_007980.
- Deoxyguanosine <=> Guanine. Deoxyguanosine + Orthophosphate <=> Guanine + 2-Deoxy-D-ribose 1-phosphate (R01969, EC 2.4.2.1). Catalysed by purine-nucleoside phosphorylase: deoD.
- Guanine => GMP. GMP + Diphosphate <=> Guanine + 5-Phospho-alpha-D-ribose 1-diphosphate (R01229, EC 2.4.2.8). Catalysed by hypoxanthine phosphoribosyltransferase: hpt.
- dGMP <=> dGDP. ATP + dGMP <=> ADP + dGDP (R02090, EC 2.7.4.8). Catalysed by guanylate kinase: gmk.
- Uracil => UMP. UMP + Diphosphate <=> Uracil + 5-Phospho-alpha-D-ribose 1-diphosphate (R00966, EC 2.4.2.9). Catalysed by uracil phosphoribosyltransferase: upp (PXT33_003555).
- UMP => Uridine. UMP + H2O <=> Uridine + Orthophosphate (R00963, EC 3.1.3.5). Catalysed by 5'-nucleotidase / UDP-sugar diphosphatase: PXT33_007980.
- Uridine <=> Uracil. Uridine + Orthophosphate <=> Uracil + alpha-D-Ribose 1-phosphate (R01876, EC 2.4.2.2). Catalysed by pyrimidine-nucleoside phosphorylase: PXT33_006865.
- CMP => Cytidine. CMP + H2O <=> Cytidine + Orthophosphate (R00511, EC 3.1.3.5). Catalysed by 5'-nucleotidase / UDP-sugar diphosphatase: PXT33_007980.
- CMP <=> CDP. ATP + CMP <=> ADP + CDP (R00512, EC 2.7.4.25). Catalysed by CMP/dCMP kinase: cmk (PXT33_011590).
- Cytidine => Uridine. Cytidine + H2O <=> Uridine + Ammonia (R01878, EC 3.5.4.5). Catalysed by cytidine deaminase: PXT33_006840.
- Cytidine <=> Cytosine. Cytidine + Orthophosphate <=> Cytosine + alpha-D-Ribose 1-phosphate (R02296, EC 2.4.2.2). Catalysed by pyrimidine-nucleoside phosphorylase: PXT33_006865.
- dUMP => Deoxyuridine. dUMP + H2O <=> Deoxyuridine + Orthophosphate (R02102, EC 3.1.3.5, 3.1.3.89). Catalysed by 5'-deoxynucleotidase: yfbR; 5'-nucleotidase / UDP-sugar diphosphatase: PXT33_007980.
- dCMP => Deoxycytidine. dCMP + H2O <=> Deoxycytidine + Orthophosphate (R01664, EC 3.1.3.5, 3.1.3.89). Catalysed by 5'-deoxynucleotidase: yfbR; 5'-nucleotidase / UDP-sugar diphosphatase: PXT33_007980.
- dCMP <=> dCDP. ATP + dCMP <=> ADP + dCDP (R01665, EC 2.7.4.25). Catalysed by CMP/dCMP kinase: cmk.
- Deoxycytidine => Deoxyuridine. Deoxycytidine + H2O <=> Deoxyuridine + Ammonia (R02485, EC 3.5.4.5). Catalysed by cytidine deaminase: PXT33_006840.
- dTMP => Thymidine. dTMP + H2O <=> Thymidine + Orthophosphate (R01569, EC 3.1.3.5, 3.1.3.89). Catalysed by 5'-deoxynucleotidase: yfbR; 5'-nucleotidase / UDP-sugar diphosphatase: PXT33_007980.
- Thymidine <=> Thymine. Thymidine + Orthophosphate <=> Thymine + 2-Deoxy-D-ribose 1-phosphate (R01570, EC 2.4.2.2). Catalysed by pyrimidine-nucleoside phosphorylase: PXT33_006865.
- Adenosine <=> Adenine. Adenosine + Orthophosphate <=> Adenine + alpha-D-Ribose 1-phosphate (R01561, EC 2.4.2.1). Catalysed by purine-nucleoside phosphorylase: deoD.
- Xanthine => Xanthosine 5'-phosphate. Xanthosine 5'-phosphate + Diphosphate <=> Xanthine + 5-Phospho-alpha-D-ribose 1-diphosphate (R02142, EC 2.4.2.8). Catalysed by hypoxanthine phosphoribosyltransferase: hpt.
- Xanthosine 5'-phosphate => Xanthosine. Xanthosine 5'-phosphate + H2O <=> Xanthosine + Orthophosphate (R02719, EC 3.1.3.5). Catalysed by 5'-nucleotidase / UDP-sugar diphosphatase: PXT33_007980.
- Xanthosine <=> Xanthine. Xanthosine + Orthophosphate <=> Xanthine + alpha-D-Ribose 1-phosphate (R02297, EC 2.4.2.1). Catalysed by purine-nucleoside phosphorylase: deoD.
- ATP => dATP. ATP + Formate <=> dATP + CO2 + H2O (R11634, EC 1.1.98.6). Catalysed by ribonucleoside-triphosphate reductase (formate): nrdD (PXT33_014400).
- GTP => dGTP. GTP + Formate <=> dGTP + CO2 + H2O (R11633, EC 1.1.98.6). Catalysed by ribonucleoside-triphosphate reductase (formate): nrdD.
- UTP => dUTP. UTP + Formate <=> dUTP + CO2 + H2O (R11635, EC 1.1.98.6). Catalysed by ribonucleoside-triphosphate reductase (formate): nrdD.
- CTP => dCTP. CTP + Formate <=> dCTP + CO2 + H2O (R11636, EC 1.1.98.6). Catalysed by ribonucleoside-triphosphate reductase (formate): nrdD.
- XTP => Xanthosine 5'-phosphate. XTP + H2O <=> Xanthosine 5'-phosphate + Diphosphate (R02720, EC 3.6.1.66). Catalysed by XTP/dITP diphosphohydrolase: rdgB (PXT33_010425).
- dITP => 2'-Deoxyinosine 5'-phosphate. dITP + H2O <=> 2'-Deoxyinosine 5'-phosphate + Diphosphate (R03531, EC 3.6.1.66). Catalysed by XTP/dITP diphosphohydrolase: rdgB.
- 2'-Deoxyinosine 5'-phosphate => Deoxyinosine. 2'-Deoxyinosine 5'-phosphate + H2O <=> Deoxyinosine + Orthophosphate (R12958, EC 3.1.3.5, 3.1.3.89). Catalysed by 5'-deoxynucleotidase: yfbR; 5'-nucleotidase / UDP-sugar diphosphatase: PXT33_007980.
- Deoxyinosine <=> Hypoxanthine. Deoxyinosine + Orthophosphate <=> Hypoxanthine + 2-Deoxy-D-ribose 1-phosphate (R02748, EC 2.4.2.1). Catalysed by purine-nucleoside phosphorylase: deoD.
- dAMP <=> dADP. ATP + dAMP <=> ADP + dADP (R01547, EC 2.7.4.3). Catalysed by adenylate kinase: PXT33_014060.
- dAMP => Deoxyadenosine. dAMP + H2O <=> Deoxyadenosine + Orthophosphate (R02088, EC 3.1.3.5, 3.1.3.89). Catalysed by 5'-deoxynucleotidase: yfbR; 5'-nucleotidase / UDP-sugar diphosphatase: PXT33_007980.
- Deoxyadenosine <=> Adenine. Deoxyadenosine + Orthophosphate <=> Adenine + 2-Deoxy-D-ribose 1-phosphate (R02557, EC 2.4.2.1). Catalysed by purine-nucleoside phosphorylase: deoD.
